One subsystem of AGORA2 Streptococcus sanguinis SK1087, a genome-scale metabolic model of Streptococcus sanguinis SK1087, version 2.01: 4 reactions and 8 genes.

- NAD+ + All-trans-Retinol ⇌ H+ + NADH + All-trans-Retinal in the cytosol. Retinol Dehydrogenase (All-Trans) (EC 1.1.1.1, 1.1.1.105), encoded by HMPREF9397_RS05035 or HMPREF9397_RS02135 or HMPREF9397_RS00375 or WP_002919547.1 or HMPREF9397_RS06910. Rhea 21287; KEGG R02124; MetaNetX MNXR103439.
- All-trans-Retinol ⇌ 11-cis-retinol in the cytosol. Retinol Isomerase (11-Cis) (EC 5.2.1.7), encoded by WP_002917440.1. MetaNetX MNXR104002.
- Palmitoyl-CoA (n-C16:0CoA) + 11-cis-retinol ⇌ 11-Cis-Retinyl-Palmitate + CoA in the cytosol. Long-Chain-Alcohol O-Fatty-Acyltransferase (EC 2.3.1.75, 2.3.1.76, 2.3.1.135), encoded by HMPREF9397_RS08110 or WP_002918976.1. KEGG R08381.
- Acyl coenzyme A + All-trans-Retinol ⇌ Retinyl Ester + CoA + H+ in the cytosol. Acyl-CoA:retinol O-acyltransferase, encoded by HMPREF9397_RS08110 or WP_002918976.1.

Subsystem: Vitamin A metabolism